A KEGG organism pathway
Organism: Klebsiella pneumoniae subsp. pneumoniae KPNIH27 (Prokaryotes > Bacteria > Enterobacteria > Klebsiella)
Projected from a reference pathway through KEGG orthologs, so not all of it need apply to this organism.
Only part of this genome's gene assignments is listed here.

[Reaction sequence 1 (genes listed for only part of it)]
Step 1: Catechol => cis,cis-Muconate. Reaction R00817.
Step 2: cis,cis-Muconate <=> (S)-5-Oxo-2,5-dihydrofuran-2-acetate (R06989, EC 5.5.1.1). Catalysed by muconate cycloisomerase: KPNIH27_13600.
Step 3: (S)-5-Oxo-2,5-dihydrofuran-2-acetate <=> 2-Oxo-2,3-dihydrofuran-5-acetate (R06990, EC 5.3.3.4). Catalysed by muconolactone D-isomerase: KPNIH27_13595.
Step 4: 2-Oxo-2,3-dihydrofuran-5-acetate => 3-Oxoadipate. 2-Oxo-2,3-dihydrofuran-5-acetate + H2O <=> 3-Oxoadipate (R02991, EC 3.1.1.24). Catalysed by 3-oxoadipate enol-lactonase: KPNIH27_11925.

[Further reactions]
- Cyclohexane-1-carboxylate => trans-4-Hydroxycyclohexanecarboxylate. Cyclohexane-1-carboxylate + 2 Reduced ferredoxin + Oxygen + 2 H+ <=> trans-4-Hydroxycyclohexanecarboxylate + 2 Oxidized ferredoxin + H2O (R13327, EC 1.14.15.40). Catalysed by ferredoxin, 2Fe-2S: KPNIH27_18790.
- 2-Hydroxy-2,4-pentadienoate => 4-Hydroxy-2-oxopentanoate. 2-Hydroxy-2,4-pentadienoate + H2O <=> 4-Hydroxy-2-oxopentanoate (R02601, EC 4.2.1.80). Catalysed by 2-keto-4-pentenoate hydratase: KPNIH27_14850.
- Acetaldehyde <=> Acetyl-CoA. Acetaldehyde + CoA + NAD+ <=> Acetyl-CoA + NADH + H+ (R00228, EC 1.2.1.10). Catalysed by acetaldehyde dehydrogenase: KPNIH27_14845.
- 3-Oxoadipate => 3-Oxoadipyl-CoA. Succinyl-CoA + 3-Oxoadipate <=> Succinate + 3-Oxoadipyl-CoA (R02990, EC 2.8.3.6). Catalysed by 3-oxoadipate CoA-transferase, alpha subunit: KPNIH27_11905; 3-oxoadipate CoA-transferase, beta subunit: KPNIH27_11910.
- 3-Oxoadipyl-CoA => Succinyl-CoA + Acetyl-CoA. Succinyl-CoA + Acetyl-CoA <=> CoA + 3-Oxoadipyl-CoA (R00829, EC 2.3.1.16, 2.3.1.174). Catalysed by acetyl-CoA acyltransferase: fadA (KPNIH27_01010), fadI (KPNIH27_18125); 3-oxoadipyl-CoA thiolase: KPNIH27_11915.
- 3,4-Dihydroxybenzoate => 3-Carboxy-cis,cis-muconate. 3,4-Dihydroxybenzoate + Oxygen <=> 3-Carboxy-cis,cis-muconate (R01631, EC 1.13.11.3). Catalysed by protocatechuate 3,4-dioxygenase, alpha subunit: KPNIH27_14005; protocatechuate 3,4-dioxygenase, beta subunit: KPNIH27_14000.
- 3-Carboxy-cis,cis-muconate => 2-Carboxy-2,5-dihydro-5-oxofuran-2-acetate. 2-Carboxy-2,5-dihydro-5-oxofuran-2-acetate <=> 3-Carboxy-cis,cis-muconate (R03307, EC 5.5.1.2). Catalysed by 3-carboxy-cis,cis-muconate cycloisomerase: KPNIH27_11920.
- 2-Carboxy-2,5-dihydro-5-oxofuran-2-acetate <=> 2-Oxo-2,3-dihydrofuran-5-acetate. 2-Carboxy-2,5-dihydro-5-oxofuran-2-acetate <=> 2-Oxo-2,3-dihydrofuran-5-acetate + CO2 (R03470, EC 4.1.1.44). Catalysed by 4-carboxymuconolactone decarboxylase: KPNIH27_00480, KPNIH27_11930, KPNIH27_21225, KPNIH27_29440.
- Parapyruvate => Pyruvate. Parapyruvate <=> 2 Pyruvate (R00008, EC 4.1.3.17). Catalysed by 4-hydroxy-4-methyl-2-oxoglutarate aldolase: KPNIH27_24945.
- 3-Hydroxypimeloyl-CoA => 3-Oxopimeloyl-CoA. 3-Hydroxypimeloyl-CoA + NAD+ <=> 3-Oxopimeloyl-CoA + NADH + H+ (R05305, EC 1.1.1.35). Catalysed by 3-hydroxyacyl-CoA dehydrogenase / enoyl-CoA hydratase / 3-hydroxybutyryl-CoA epimerase: fadJ (KPNIH27_18120); 3-hydroxyacyl-CoA dehydrogenase / enoyl-CoA hydratase / 3-hydroxybutyryl-CoA epimerase / enoyl-CoA isomerase: fadB (KPNIH27_01015).
- 3-Oxopimeloyl-CoA => Glutaryl-CoA. 3-Oxopimeloyl-CoA + CoA <=> Glutaryl-CoA + Acetyl-CoA (R05586, EC 2.3.1.16). Catalysed by acetyl-CoA acyltransferase: fadA, fadI.
- Crotonoyl-CoA => (S)-3-Hydroxybutanoyl-CoA. (S)-3-Hydroxybutanoyl-CoA <=> Crotonoyl-CoA + H2O (R03026, EC 4.2.1.17). Catalysed by enoyl-CoA hydratase: KPNIH27_11575; 3-hydroxyacyl-CoA dehydrogenase / enoyl-CoA hydratase / 3-hydroxybutyryl-CoA epimerase: fadJ; 3-hydroxyacyl-CoA dehydrogenase / enoyl-CoA hydratase / 3-hydroxybutyryl-CoA epimerase / enoyl-CoA isomerase: fadB.
- Acetoacetyl-CoA => Acetyl-CoA. 2 Acetyl-CoA <=> CoA + Acetoacetyl-CoA (R00238, EC 2.3.1.16, 2.3.1.9). Catalysed by acetyl-CoA C-acetyltransferase: KPNIH27_12770, KPNIH27_14525, KPNIH27_21000; acetyl-CoA acyltransferase: fadA, fadI.
- Glutaconyl-1-CoA => Crotonoyl-CoA. Glutaconyl-1-CoA <=> Crotonoyl-CoA + CO2 (R03028, EC 1.3.8.6, 7.2.4.5). Catalysed by carboxybiotin decarboxylase: KPNIH27_22425.
- (1E)-4-Oxobut-1-ene-1,2,4-tricarboxylate => 4-Carboxy-4-hydroxy-2-oxoadipate. 4-Carboxy-4-hydroxy-2-oxoadipate <=> (1E)-4-Oxobut-1-ene-1,2,4-tricarboxylate + H2O (R04478, EC 4.2.1.83). Catalysed by 4-oxalomesaconate hydratase: KPNIH27_24950.
- 4-Carboxy-4-hydroxy-2-oxoadipate <=> Oxaloacetate + Pyruvate (R00350, EC 4.1.3.17). Catalysed by 4-hydroxy-4-methyl-2-oxoglutarate aldolase: KPNIH27_24945.
- (1E)-4-Oxobut-1-ene-1,2,4-tricarboxylate <=> (1E,3E)-4-Hydroxybuta-1,3-diene-1,2,4-tricarboxylate (R07839, EC 5.3.2.8). Catalysed by 4-oxalomesaconate tautomerase: KPNIH27_24940.
- Benzoate => (1R,6S)-1,6-Dihydroxycyclohexa-2,4-diene-1-carboxylate. Benzoate + NADH + H+ + Oxygen <=> (1R,6S)-1,6-Dihydroxycyclohexa-2,4-diene-1-carboxylate + NAD+ (R05621, EC 1.14.12.10). Catalysed by benzoate/toluate 1,2-dioxygenase subunit alpha: KPNIH27_13585; benzoate/toluate 1,2-dioxygenase subunit beta: KPNIH27_13580; benzoate/toluate 1,2-dioxygenase reductase component: KPNIH27_13575.
- (1R,6S)-1,6-Dihydroxycyclohexa-2,4-diene-1-carboxylate => Catechol. (1R,6S)-1,6-Dihydroxycyclohexa-2,4-diene-1-carboxylate + NAD+ <=> Catechol + NADH + CO2 + H+ (R00813, EC 1.3.1.25). Catalysed by dihydroxycyclohexadiene carboxylate dehydrogenase: benD (KPNIH27_13570).
- Benzoate => (1R,6S)-1,6-Dihydroxycyclohexa-2,4-diene-1-carboxylate. Benzoate + NADPH + H+ + Oxygen <=> (1R,6S)-1,6-Dihydroxycyclohexa-2,4-diene-1-carboxylate + NADP+ (R05622, EC 1.14.12.10). Catalysed by benzoate/toluate 1,2-dioxygenase subunit alpha: KPNIH27_13585; benzoate/toluate 1,2-dioxygenase subunit beta: KPNIH27_13580; benzoate/toluate 1,2-dioxygenase reductase component: KPNIH27_13575.
- 2,6-Dihydroxybenzoate => Resorcinol. 2,6-Dihydroxybenzoate <=> Resorcinol + CO2 (R11353, EC 4.1.1.103). Catalysed by gamma-resorcylate decarboxylase: KPNIH27_00690.

This pathway is Benzoate degradation - Klebsiella pneumoniae subsp. pneumoniae KPNIH27.
KEGG pathway kpz00362
Class: Metabolism > Xenobiotics biodegradation and metabolism

[Modules complete in this genome]
- Benzoate degradation, benzoate => catechol / methylbenzoate => methylcatechol (M00551)
- Catechol ortho-cleavage, catechol => 3-oxoadipate (M00568)
